Biosynthesis of vancomycin group antibiotics in Frankia sp. (strain EuI1c)
Subsystem of Path2Models BMID000000140209, a genome-scale metabolic model of Frankia sp. (strain EuI1c). It holds 1 reaction and 3 genes.
The model assigns no subsystems; reactions are grouped by the KEGG pathway of their KEGG reaction, so a group may be only a fragment of its pathway. Arrows are two-way because the pipeline did not curate directions.

reaction | equation | compartment | EC | gene rule | PMID
dTDPglucose 4,6-hydro-lyase | H2O + dTDP-4-dehydro-6-deoxy-alpha-D-glucose <-> dTDP-alpha-D-glucose | intracellular | 4.2.1.46 | FraEuI1c_0593 or FraEuI1c_4844 or MetaCyc_GHN6_4880_MONOMER | -

Genes: FraEuI1c_0593, FraEuI1c_4844, MetaCyc_GHN6_4880_MONOMER